Transport in Halanaerobium hydrogeniformans
Subsystem of KBase model GCF_000166415.1, a genome-scale metabolic model of Halanaerobium hydrogeniformans. It holds 47 reactions and 58 genes.
The model file names no subsystems; reactions are grouped by the subsystem or pathway that their identifiers have in BiGG, VMH, KEGG or MetaCyc, so a group may be only a fragment of its pathway.

- H+ [extracellular space] + Fumarate [extracellular space] <=> H+ [cytosol] + Fumarate [cytosol]. Transport of dicarboxylates, extracellular (EC 2.A.56.-.-), encoded by HALSA_RS04535 and HALSA_RS02885.
- Succinate [extracellular space] + H+ [extracellular space] <=> Succinate [cytosol] + H+ [cytosol]. Transport of succinate, extracellular (EC 2.A.56.-.-), encoded by HALSA_RS04535 and HALSA_RS02885.
- H2O [cytosol] + ATP [cytosol] + L-methionine R-oxide [extracellular space] => ADP [cytosol] + Phosphate [cytosol] + H+ [cytosol] + L-methionine R-oxide [cytosol]. L-methionine R-oxide transport via ABC system, encoded by HALSA_RS10440 and HALSA_RS10445.
- H2O [cytosol] + ATP [cytosol] + Pb [cytosol] => ADP [cytosol] + Phosphate [cytosol] + H+ [cytosol] + Pb [extracellular space]. Lead (Pb+2) ABC transporter, encoded by HALSA_RS05505 and HALSA_RS08655.
- H2O [cytosol] + ATP [cytosol] + L-alanylglycine [extracellular space] => ADP [cytosol] + Phosphate [cytosol] + H+ [cytosol] + L-alanylglycine [cytosol]. oligopeptide-transporting ATPase (EC 3.6.3.23, 3.A.1.5.-), encoded by (HALSA_RS02480 and HALSA_RS08900 and HALSA_RS01565) or HALSA_RS04900 or (HALSA_RS01560 and HALSA_RS08905) or (HALSA_RS08270 and HALSA_RS01545 and HALSA_RS08895) or (HALSA_RS02465 and HALSA_RS10540 and HALSA_RS11410 and HALSA_RS12395 and HALSA_RS04910).
- H2O [cytosol] + ATP [cytosol] + ala-L-Thr-L [extracellular space] => ADP [cytosol] + Phosphate [cytosol] + H+ [cytosol] + ala-L-Thr-L [cytosol]. Dipeptide transport via ABC system (ala-thr) (EC 3.A.1.5.-), encoded by (HALSA_RS02480 and HALSA_RS08900 and HALSA_RS01565) or HALSA_RS04900 or (HALSA_RS01560 and HALSA_RS08905) or (HALSA_RS08270 and HALSA_RS01545 and HALSA_RS08895) or (HALSA_RS02465 and HALSA_RS10540 and HALSA_RS11410 and HALSA_RS12395 and HALSA_RS04910).
- H2O [cytosol] + ATP [cytosol] + ala-L-glu-L [extracellular space] => ADP [cytosol] + Phosphate [cytosol] + H+ [cytosol] + ala-L-glu-L [cytosol]. Dipeptide transport via ABC system (ala-glu) (EC 3.A.1.5.-), encoded by (HALSA_RS02480 and HALSA_RS08900 and HALSA_RS01565) or HALSA_RS04900 or (HALSA_RS01560 and HALSA_RS08905) or (HALSA_RS08270 and HALSA_RS01545 and HALSA_RS08895) or (HALSA_RS02465 and HALSA_RS10540 and HALSA_RS11410 and HALSA_RS12395 and HALSA_RS04910).
- Phosphoenolpyruvate [cytosol] + Salicin [extracellular space] <=> Pyruvate [cytosol] + Salicin-6P [cytosol]. salicin transport via PEP:Pyr PTS, encoded by HALSA_RS05925 and HALSA_RS08230 and HALSA_RS00975.
- H+ [extracellular space] + chromate [cytosol] <=> H+ [cytosol] + chromate [extracellular space]. chromate transport out via proton antiport (EC 2.A.51.-.-), encoded by HALSA_RS06240 and HALSA_RS06255.
- H2O [cytosol] + ATP [cytosol] + Cys-Gly [extracellular space] => ADP [cytosol] + Phosphate [cytosol] + H+ [cytosol] + Cys-Gly [cytosol]. oligopeptide-transporting ATPase (EC 3.6.3.23, 3.A.1.5.-), encoded by (HALSA_RS02480 and HALSA_RS08900 and HALSA_RS01565) or HALSA_RS04900 or (HALSA_RS01560 and HALSA_RS08905) or (HALSA_RS08270 and HALSA_RS01545 and HALSA_RS08895) or (HALSA_RS02465 and HALSA_RS10540 and HALSA_RS11410 and HALSA_RS12395 and HALSA_RS04910).
- (R)-3-Hydroxybutanoate [extracellular space] <=> (R)-3-Hydroxybutanoate [cytosol]. transport of (r)-3-hydroxybutanoate [extraorganism-cytosol](passive), encoded by HALSA_RS00690.
- NH3 [extracellular space] <=> NH3 [cytosol]. Ammonia transport via diffusion, encoded by HALSA_RS05770.
- H2O [cytosol] + ATP [cytosol] + Gly-Met [extracellular space] => ADP [cytosol] + Phosphate [cytosol] + H+ [cytosol] + Gly-Met [cytosol]. oligopeptide-transporting ATPase (EC 3.6.3.23, 3.A.1.5.-), encoded by (HALSA_RS02480 and HALSA_RS08900 and HALSA_RS01565) or HALSA_RS04900 or (HALSA_RS01560 and HALSA_RS08905) or (HALSA_RS08270 and HALSA_RS01545 and HALSA_RS08895) or (HALSA_RS10540 and HALSA_RS02465 and HALSA_RS11410 and HALSA_RS12395 and HALSA_RS04910).
- H2O [cytosol] + ATP [cytosol] + ala-L-asp-L [extracellular space] => ADP [cytosol] + Phosphate [cytosol] + H+ [cytosol] + ala-L-asp-L [cytosol]. oligopeptide-transporting ATPase (EC 3.6.3.23, 3.A.1.5.-), encoded by (HALSA_RS02480 and HALSA_RS08900 and HALSA_RS01565) or HALSA_RS04900 or (HALSA_RS01560 and HALSA_RS08905) or (HALSA_RS08270 and HALSA_RS01545 and HALSA_RS08895) or (HALSA_RS10540 and HALSA_RS02465 and HALSA_RS11410 and HALSA_RS12395 and HALSA_RS04910).
- H2O [cytosol] + ATP [cytosol] + Gly-Phe [extracellular space] => ADP [cytosol] + Phosphate [cytosol] + H+ [cytosol] + Gly-Phe [cytosol]. Gly-Phe ABC transporters (EC 3.A.1.5.-), encoded by (HALSA_RS02480 and HALSA_RS08900 and HALSA_RS01565) or HALSA_RS04900 or (HALSA_RS01560 and HALSA_RS08905) or (HALSA_RS08270 and HALSA_RS01545 and HALSA_RS08895) or (HALSA_RS10540 and HALSA_RS02465 and HALSA_RS11410 and HALSA_RS12395 and HALSA_RS04910).
- H2O [cytosol] + ATP [cytosol] + Gly-Cys [extracellular space] => ADP [cytosol] + Phosphate [cytosol] + H+ [cytosol] + Gly-Cys [cytosol]. Gly-Cys ABC transporters (EC 3.A.1.5.-), encoded by (HALSA_RS02480 and HALSA_RS08900 and HALSA_RS01565) or HALSA_RS04900 or (HALSA_RS01560 and HALSA_RS08905) or (HALSA_RS08270 and HALSA_RS01545 and HALSA_RS08895) or (HALSA_RS10540 and HALSA_RS02465 and HALSA_RS11410 and HALSA_RS12395 and HALSA_RS04910).
- H2O [cytosol] + ATP [cytosol] + Gly-Gln [extracellular space] => ADP [cytosol] + Phosphate [cytosol] + H+ [cytosol] + Gly-Gln [cytosol]. oligopeptide-transporting ATPase (EC 3.6.3.23, 3.A.1.5.-), encoded by (HALSA_RS02480 and HALSA_RS08900 and HALSA_RS01565) or HALSA_RS04900 or (HALSA_RS01560 and HALSA_RS08905) or (HALSA_RS08270 and HALSA_RS01545 and HALSA_RS08895) or (HALSA_RS02465 and HALSA_RS10540 and HALSA_RS11410 and HALSA_RS12395 and HALSA_RS04910).
- H+ [extracellular space] + Riboflavin [extracellular space] <=> H+ [cytosol] + Riboflavin [cytosol]. riboflavin transport in via proton symport, encoded by HALSA_RS07740.
- H2O [cytosol] + ATP [cytosol] + Vitamin B12r [extracellular space] => ADP [cytosol] + Phosphate [cytosol] + H+ [cytosol] + Vitamin B12r [cytosol]. ATP phosphohydrolase (vitamin B12-importing) (EC 3.6.3.33), encoded by HALSA_RS10120 and HALSA_RS11325 and HALSA_RS10125 and HALSA_RS11200 and HALSA_RS11435 and HALSA_RS10980.
- H2O [cytosol] + ATP [cytosol] + Mg [extracellular space] => ADP [cytosol] + Phosphate [cytosol] + H+ [cytosol] + Mg [cytosol]. Mg2+-importing ATPase (EC 3.6.3.2, 7.2.2.m), no gene assigned.
- H2O [cytosol] + ATP [cytosol] + Thyminose [extracellular space] => ADP [cytosol] + Phosphate [cytosol] + H+ [cytosol] + Thyminose [cytosol]. monosaccharide-transporting ATPase (EC 3.6.3.17), encoded by HALSA_RS00870 and HALSA_RS03350 and HALSA_RS03345 and HALSA_RS00830 and HALSA_RS03340 and HALSA_RS00835 and HALSA_RS00880 and HALSA_RS00865 and HALSA_RS00840.
- L-Tryptophan [extracellular space] + H+ [extracellular space] <=> L-Tryptophan [cytosol] + H+ [cytosol]. L-tryptophan transport in via proton symport (EC 2.A.3.1.-), encoded by HALSA_RS04160.
- H2O [cytosol] + ATP [cytosol] + Gly-Tyr [extracellular space] => ADP [cytosol] + Phosphate [cytosol] + H+ [cytosol] + Gly-Tyr [cytosol]. Gly-Try ABC transporters (EC 3.A.1.5.-), encoded by (HALSA_RS02480 and HALSA_RS08900 and HALSA_RS01565) or HALSA_RS04900 or (HALSA_RS01560 and HALSA_RS08905) or (HALSA_RS08270 and HALSA_RS01545 and HALSA_RS08895) or (HALSA_RS10540 and HALSA_RS02465 and HALSA_RS11410 and HALSA_RS12395 and HALSA_RS04910).
- H+ [cytosol] + Na+ [extracellular space] <=> H+ [extracellular space] + Na+ [cytosol]. Proton sodium antiport, encoded by HALSA_RS01445 or (HALSA_RS07930 and HALSA_RS10705) or (HALSA_RS07930 and HALSA_RS10705 and HALSA_RS02390).
- H2O [cytosol] + ATP [cytosol] + L-Methionine S-oxide [extracellular space] => ADP [cytosol] + Phosphate [cytosol] + H+ [cytosol] + L-Methionine S-oxide [cytosol]. L-methionine S-oxide transport via ABC system, encoded by HALSA_RS10440 and HALSA_RS10445.
- Cl- [cytosol] <=> Cl- [extracellular space]. chlorideion transport out via diffusion, encoded by HALSA_RS06335 and HALSA_RS03725.
- H2O [cytosol] + ATP [cytosol] + Ala-Leu [extracellular space] => ADP [cytosol] + Phosphate [cytosol] + H+ [cytosol] + Ala-Leu [cytosol]. oligopeptide-transporting ATPase (EC 3.6.3.23, 3.A.1.5.-), encoded by (HALSA_RS02480 and HALSA_RS08900 and HALSA_RS01565) or HALSA_RS04900 or (HALSA_RS01560 and HALSA_RS08905) or (HALSA_RS08270 and HALSA_RS01545 and HALSA_RS08895) or (HALSA_RS02465 and HALSA_RS10540 and HALSA_RS11410 and HALSA_RS12395 and HALSA_RS04910).
- H2O [cytosol] + ATP [cytosol] + gly-asp-L [extracellular space] => ADP [cytosol] + Phosphate [cytosol] + H+ [cytosol] + gly-asp-L [cytosol]. oligopeptide-transporting ATPase (EC 3.6.3.23), encoded by (HALSA_RS02480 and HALSA_RS08900 and HALSA_RS01565) or HALSA_RS04900 or (HALSA_RS01560 and HALSA_RS08905) or (HALSA_RS08270 and HALSA_RS01545 and HALSA_RS08895) or (HALSA_RS02465 and HALSA_RS10540 and HALSA_RS11410 and HALSA_RS12395 and HALSA_RS04910).
- H+ [extracellular space] + HYXN [extracellular space] <=> H+ [cytosol] + HYXN [cytosol]. Hypoxanthine ion-coupled transport, encoded by HALSA_RS10760.
- H2O [cytosol] + ATP [cytosol] + gly-pro-L [extracellular space] => ADP [cytosol] + Phosphate [cytosol] + H+ [cytosol] + gly-pro-L [cytosol]. Dipeptide transport via ABC system (gly-pro-L) (EC 3.A.1.5.-), encoded by (HALSA_RS02480 and HALSA_RS08900 and HALSA_RS01565) or HALSA_RS04900 or (HALSA_RS01560 and HALSA_RS08905) or (HALSA_RS08270 and HALSA_RS01545 and HALSA_RS08895) or (HALSA_RS02465 and HALSA_RS10540 and HALSA_RS11410 and HALSA_RS12395 and HALSA_RS04910).
- Sulfate [extracellular space] + H+ [extracellular space] <=> Sulfate [cytosol] + H+ [cytosol]. sulfate transport in via proton symport (EC 2.A.53.-.-), encoded by HALSA_RS03555 and HALSA_RS00465 and HALSA_RS03580.
- H2O [cytosol] + ATP [cytosol] + D-Ribose [cytosol] => ADP [cytosol] + Phosphate [cytosol] + H+ [cytosol] + D-Ribose [extracellular space]. D-ribose transport out via ABC system (EC 3.A.1.2.-), encoded by HALSA_RS00870 and HALSA_RS03350 and HALSA_RS03345 and HALSA_RS00830 and HALSA_RS03340 and HALSA_RS00835 and HALSA_RS00880 and HALSA_RS00865 and HALSA_RS00840.
- H2O [cytosol] + ATP [cytosol] + Gly-Leu [extracellular space] => ADP [cytosol] + Phosphate [cytosol] + H+ [cytosol] + Gly-Leu [cytosol]. Gly-Leu ABC transporters (EC 3.A.1.5.-), encoded by (HALSA_RS02480 and HALSA_RS08900 and HALSA_RS01565) or HALSA_RS04900 or (HALSA_RS01560 and HALSA_RS08905) or (HALSA_RS08270 and HALSA_RS01545 and HALSA_RS08895) or (HALSA_RS10540 and HALSA_RS02465 and HALSA_RS11410 and HALSA_RS12395 and HALSA_RS04910).
- H2O [cytosol] + ATP [cytosol] + BIOT [extracellular space] => ADP [cytosol] + Phosphate [cytosol] + H+ [cytosol] + BIOT [cytosol]. Biotin ABC transporter, encoded by HALSA_RS10295.
- H2O [cytosol] + ATP [cytosol] + Mn2+ [extracellular space] => ADP [cytosol] + Phosphate [cytosol] + Mn2+ [cytosol] + H+ [cytosol]. ABC-type manganese permease complex (EC 3.6.3.35, 3.A.1.15.-, 7.2.2.c), encoded by HALSA_RS07645 and HALSA_RS07650.
- O2 [extracellular space] <=> O2 [cytosol]. O2 transport via diffusion, no gene assigned.
- H2O [cytosol] + ATP [cytosol] + Vitamin B12 [extracellular space] => ADP [cytosol] + Phosphate [cytosol] + H+ [cytosol] + Vitamin B12 [cytosol]. Vitamin ABC transport, encoded by HALSA_RS10120 and HALSA_RS11325 and HALSA_RS10125 and HALSA_RS11200 and HALSA_RS11435 and HALSA_RS10980.
- H2O [cytosol] + ATP [cytosol] + gly-glu-L [extracellular space] => ADP [cytosol] + Phosphate [cytosol] + H+ [cytosol] + gly-glu-L [cytosol]. Dipeptide transport via ABC system (gly-glu), encoded by (HALSA_RS02480 and HALSA_RS08900 and HALSA_RS01565) or HALSA_RS04900 or (HALSA_RS01560 and HALSA_RS08905) or (HALSA_RS08270 and HALSA_RS01545 and HALSA_RS08895) or (HALSA_RS02465 and HALSA_RS10540 and HALSA_RS11410 and HALSA_RS12395 and HALSA_RS04910).
- H2O [cytosol] + ATP [cytosol] + Ala-Gln [extracellular space] => ADP [cytosol] + Phosphate [cytosol] + H+ [cytosol] + Ala-Gln [cytosol]. oligopeptide-transporting ATPase (EC 3.6.3.23, 3.A.1.5.-), encoded by (HALSA_RS02480 and HALSA_RS08900 and HALSA_RS01565) or HALSA_RS04900 or (HALSA_RS01560 and HALSA_RS08905) or (HALSA_RS08270 and HALSA_RS01545 and HALSA_RS08895) or (HALSA_RS10540 and HALSA_RS02465 and HALSA_RS11410 and HALSA_RS12395 and HALSA_RS04910).
- H+ [extracellular space] + Uracil [extracellular space] <=> H+ [cytosol] + Uracil [cytosol]. Uracil permease (EC 2.A.40.-.-), encoded by HALSA_RS08990.
- H2O [cytosol] + ATP [cytosol] + met-L-ala-L [extracellular space] => ADP [cytosol] + Phosphate [cytosol] + H+ [cytosol] + met-L-ala-L [cytosol]. Dipeptide transport via ABC system (met-ala) (EC 3.A.1.5.-), encoded by (HALSA_RS02480 and HALSA_RS08900 and HALSA_RS01565) or HALSA_RS04900 or (HALSA_RS01560 and HALSA_RS08905) or (HALSA_RS08270 and HALSA_RS01545 and HALSA_RS08895) or (HALSA_RS02465 and HALSA_RS10540 and HALSA_RS11410 and HALSA_RS12395 and HALSA_RS04910).
- H2O [cytosol] + ATP [cytosol] + gly-asn-L [extracellular space] => ADP [cytosol] + Phosphate [cytosol] + H+ [cytosol] + gly-asn-L [cytosol]. Dipeptide transport via ABC system (gly-asn) (EC 3.A.1.5.-), encoded by (HALSA_RS02480 and HALSA_RS08900 and HALSA_RS01565) or HALSA_RS04900 or (HALSA_RS01560 and HALSA_RS08905) or (HALSA_RS08270 and HALSA_RS01545 and HALSA_RS08895) or (HALSA_RS10540 and HALSA_RS02465 and HALSA_RS11410 and HALSA_RS12395 and HALSA_RS04910).
- H2O [cytosol] + ATP [cytosol] + Ala-His [extracellular space] => ADP [cytosol] + Phosphate [cytosol] + H+ [cytosol] + Ala-His [cytosol]. oligopeptide-transporting ATPase (EC 3.6.3.23, 3.A.1.5.-), encoded by (HALSA_RS02480 and HALSA_RS08900 and HALSA_RS01565) or HALSA_RS04900 or (HALSA_RS01560 and HALSA_RS08905) or (HALSA_RS08270 and HALSA_RS01545 and HALSA_RS08895) or (HALSA_RS02465 and HALSA_RS10540 and HALSA_RS11410 and HALSA_RS12395 and HALSA_RS04910).
- CO2 [extracellular space] <=> CO2 [cytosol]. CO2 transporter via diffusion, no gene assigned.
- Co2+ [extracellular space] => Co2+ [cytosol]. cobalt transport in/out via permease (no H+), no gene assigned.
- H2O [cytosol] + ATP [cytosol] + Cu2+ [extracellular space] => ADP [cytosol] + Phosphate [cytosol] + Cu2+ [cytosol] + H+ [cytosol]. Copper transport via ABC system, encoded by HALSA_RS05505 and HALSA_RS08655.
- H2O [cytosol] + ATP [cytosol] + Cu2+ [cytosol] => ADP [cytosol] + Phosphate [cytosol] + Cu2+ [extracellular space] + H+ [cytosol]. Copper-transporting ATPase (EC 3.6.3.-, 3.6.3.4, 3.A.3.-.-), encoded by HALSA_RS05505 and HALSA_RS08655.